AGORA2 Escherichia coli 2872000: Phenylalanine metabolism
Organism: Escherichia coli 2872000
34 reactions and 39 genes.

reaction | equation | compartment | EC | gene rule | PMID
3HCINNMH: 3-hydroxycinnamate hydroxylase | 3-hydroxycinnamic acid + H+ + NADH + O2 => 2,3-dihydroxicinnamic acid + H2O + NAD+ | cytosol | 1.14.13.- | EC2872000_RS01980 | -
DHCINDO: 2,3-dihydroxycinnamate 1,2-dioxygenase | 2,3-dihydroxicinnamic acid + O2 => H+ + 2-hydroxy-6-ketononatrienedioate | cytosol | 1.13.11.16 | EC2872000_RS01985 | -
HKNTDH: 2-hydroxy-6-ketononotrienedioate hydrolase | H2O + 2-hydroxy-6-ketononatrienedioate => Fumarate + H+ + 2-Oxopent-4-enoate | cytosol | 3.7.1.14 | EC2872000_RS01990 | -
OP4ENH: 2-oxopent-4-enoate hydratase | H2O + 2-Oxopent-4-enoate => 4-Hydroxy-2-oxopentanoate | cytosol | 4.2.1.80 | EC2872000_RS01995 or WP_000160710.1 | -
HOPNTAL: 4-hydroxy-2-oxopentanoate aldolase | 4-Hydroxy-2-oxopentanoate => Acetaldehyde + Pyruvate | cytosol | 4.1.3.39 | (WP_001013494.1 or EC2872000_RS02005) or (WP_001013494.1 or EC2872000_RS02005) | -
3HPPPNH: 3-(3-hydroxy-phenyl)propionate hydroxylase | 3-(3-hydroxy-phenyl)propionate + H+ + NADH + O2 => 3-(2,3-Dihydroxyphenyl)propanoate + H2O + NAD+ | cytosol | 1.14.13.- | EC2872000_RS01980 | -
HPPPNDO: 2,3-dihydroxypheylpropionate 1,2-dioxygenase | 3-(2,3-Dihydroxyphenyl)propanoate + O2 => H+ + 2-Hydroxy-6-oxonona-2,4-diene-1,9-dioate | cytosol | 1.13.11.16 | EC2872000_RS01985 | -
HKNDDH: 2-hydroxy-6-ketonona-2,4-dienedioic acid hydrolase | H2O + 2-Hydroxy-6-oxonona-2,4-diene-1,9-dioate => H+ + 2-Oxopent-4-enoate + Succinate | cytosol | 3.7.1.- | EC2872000_RS01990 | -
CINNDO: Cinnamate dioxygenase | trans-Cinnamate + H+ + NADH + O2 => cis-3-(3-carboxyethenyl)-3,5-cyclohexadiene-1,2-diol + NAD+ | cytosol | 1.14.12.19, 1.14.12.- | EC2872000_RS14855 or EC2872000_RS14860 | -
DHCIND: 2,3-dihydroxycinnamate dehydrogenase | cis-3-(3-carboxyethenyl)-3,5-cyclohexadiene-1,2-diol + NAD+ => 2,3-dihydroxicinnamic acid + H+ + NADH | cytosol | 1.3.1.87 | EC2872000_RS14870 | -
DDPA: 3-deoxy-D-arabino-heptulosonate 7-phosphate synthetase | D-Erythrose 4-phosphate + H2O + Phosphoenolpyruvate => 2-Dehydro-3-deoxy-D-arabino-heptonate 7-phosphate + phosphate | cytosol | 4.1.2.15 | (EC2872000_RS04245 or EC2872000_RS15200 or EC2872000_RS10000) and unknown genes | -
DHQS: 3-dehydroquinate synthase | 2-Dehydro-3-deoxy-D-arabino-heptonate 7-phosphate => 3-Dehydroquinate + phosphate | cytosol | 4.2.3.4 | WP_000439850.1 or EC2872000_RS19965 | -
DHQTi: 3-dehydroquinate dehydratase, irreversible | 3-Dehydroquinate => 3-Dehydroshikimate + H2O | cytosol | 4.2.1.10 | EC2872000_RS09935 | -
SHK3Dr: shikimate dehydrogenase | 3-Dehydroshikimate + H+ + NADPH <=> NADP+ + Shikimate | cytosol | 1.1.1.25 | EC2872000_RS19415 or EC2872000_RS09930 or WP_000451243.1 or WP_001639569.1 | -
SHK3OR: shikimate:NAD+ 3-oxidoreductase | NAD+ + Shikimate <=> 3-Dehydroshikimate + H+ + NADH | cytosol | - | WP_001639569.1 | -
SHKK: shikimate kinase | ATP + Shikimate => ADP + H+ + Shikimate 5-phosphate | cytosol | 2.7.1.71 | 1116033.3.3950_1.peg or 1116033.3.423_3.peg | -
PSCVT: 3-phosphoshikimate 1-carboxyvinyltransferase | Phosphoenolpyruvate + Shikimate 5-phosphate <=> 5-O-(1-Carboxyvinyl)-3-phosphoshikimate + phosphate | cytosol | 2.5.1.19 | 1116033.3.1081_6.peg | -
CHORS: chorismate synthase | 5-O-(1-Carboxyvinyl)-3-phosphoshikimate => chorismate + phosphate | cytosol | 4.2.3.5 | 1116033.3.2727_9.peg | -
CHORM: chorismate mutase | chorismate => Prephenate | cytosol | 5.4.99.5 | 1116033.3.2993_10_13.peg or 1116033.3.2994_10_23.peg or 1116033.3.499_10.peg | -
LAGAT: L-arogenate aminotransferase | L-Arogenate + 2-Oxoglutarate <=> L-glutamate + Prephenate | cytosol | - | WP_001301395.1 or EC2872000_RS18380 | -
DHPHEOGAT: 3,4-Dihydroxy-L-phenylalanine:2-oxoglutarate aminotransferase | 2 L-dopa + 2 2-Oxoglutarate <=> 2 3-(4-hydroxyphenyl)pyruvate + 2 L-glutamate + O2 | cytosol | - | WP_001397020.1 | -
PHETA1: Phenylalanine Transaminase | 2-Oxoglutarate + L-phenylalanine <=> L-glutamate + keto-phenylpyruvate | cytosol | 2.6.1.1, 2.6.1.42, 2.6.1.5, 2.6.1.57, 2.6.1.58, 2.6.1.9 | 1116033.3.1101_21.peg or 1116033.3.2313_20.peg or 1116033.3.4634_16.peg or 1116033.3.4973_21.peg | -
PPOR: Phenylpyruvate:Oxygen Oxidoreductase (Hydroxylating, Decarboxylating) | O2 + keto-phenylpyruvate => 2-Hydroxyphenylacetate + CO2 | cytosol | 1.13.11.27 | EC2872000_RS24195 or EC2872000_RS24195 | -
LARGNAT: L-arogenate:2-oxoglutarate aminotransferase | L-Arogenate + Oxaloacetate <=> L-aspartate + Prephenate | cytosol | 2.6.1.57 | 1116033.3.1101_21.peg or 1116033.3.2313_20.peg or 1116033.3.4634_16.peg or 1116033.3.4973_21.peg | -
PPNDH: prephenate dehydratase | H+ + Prephenate => CO2 + H2O + keto-phenylpyruvate | cytosol | 4.2.1.51 | 1116033.3.2993_10_13.peg | -
QUI3OR: L-quinate:NADP+ 3-oxidoreductase | NADP+ + Quinate <=> 3-Dehydroquinate + H+ + NADPH | cytosol | - | WP_001639569.1 | -
QUI5OR: Quinate:NAD+ 5-oxidoreductase | NAD+ + Quinate <=> 3-Dehydroquinate + H+ + NADH | cytosol | - | WP_001639569.1 | -
MELTOX: Melilotate 3-monooxygenase | H+ + Melilotate + NADH + O2 => 3-(2,3-Dihydroxyphenyl)propanoate + H2O + NAD+ | cytosol | 1.14.13.4 | EC2872000_RS01980 | -
PACCOAL: Phenylacetate Coenzyme A Ligase | ATP + CoA + phenylacetate => AMP + phenylacetyl-CoA(4-) + Diphosphate | cytosol | 6.2.1.30 | - | -
PHACOAO: predicted multicomponent oxygenase/reductase subunit for phenylacetic acid degradation | H2O + O2 + phenylacetyl-CoA(4-) => cis-dihydrodiol derivative of phenylacetyl-CoA | cytosol | 1.14.13.149 | - | -
KACOAT2: Beta-ketoadipyl-CoA thiolase | CoA + cis-dihydrodiol derivative of phenylacetyl-CoA + H2O => Acetyl-CoA + 3-hydroxyadipyl-CoA | cytosol | 2.3.1.16 | - | -
PHYCBOXL: L-Phenylalanine Carboxy-Lyase | H+ + L-phenylalanine => CO2 + 2-phenylethanamine | cytosol | 4.1.1.28, 4.1.1.53 | WP_001005586.1 or EC2872000_RS22900 | -
PPPNDO: Phenylpropanoate Dioxygenase | H+ + NADH + O2 + Phenylpropanoate => cis-3-(3-carboxyethyl)-3,5-cyclohexadiene-1,2-diol + NAD+ | cytosol | 1.14.12.19 | EC2872000_RS14855 or EC2872000_RS14860 or (EC2872000_RS14875 and EC2872000_RS14865) | -
DHPPD: 2,3-dihydroxyphenylpropionate dehydrogenase | cis-3-(3-carboxyethyl)-3,5-cyclohexadiene-1,2-diol + NAD+ => 3-(2,3-Dihydroxyphenyl)propanoate + H+ + NADH | cytosol | 1.3.1.87 | EC2872000_RS14870 | -

Genes: EC2872000_RS01980, 1116033.3.2993_10_13.peg, 1116033.3.2994_10_23.peg, 1116033.3.499_10.peg, 1116033.3.2727_9.peg, EC2872000_RS14855, EC2872000_RS14860, EC2872000_RS04245, EC2872000_RS15200, EC2872000_RS10000, EC2872000_RS14870, EC2872000_RS01985, WP_001397020.1, WP_000439850.1, EC2872000_RS19965, EC2872000_RS09935, EC2872000_RS01990, WP_001013494.1, EC2872000_RS02005, WP_001301395.1, EC2872000_RS18380, 1116033.3.1101_21.peg, 1116033.3.2313_20.peg, 1116033.3.4634_16.peg, 1116033.3.4973_21.peg, EC2872000_RS01995, WP_000160710.1, WP_001005586.1, EC2872000_RS22900, EC2872000_RS24195, EC2872000_RS14875, EC2872000_RS14865, 1116033.3.1081_6.peg, WP_001639569.1, EC2872000_RS19415, EC2872000_RS09930, WP_000451243.1, 1116033.3.3950_1.peg, 1116033.3.423_3.peg